. (ModelSEED/MicrobiomeNotebooks): Lysine biosynthesis
Organism: Acidaminococcus fermentans DSM 20731
15 reactions and 11 genes.
The model file names no subsystems; reactions are grouped by the subsystem or pathway that their identifiers have in BiGG, VMH, KEGG or MetaCyc, so a group may be only a fragment of its pathway.

1. N6-Acetyl-LL-2,6-diaminoheptanedioate amidohydrolase (rxn01972_c0), EC 3.5.1.47
   H2O + N-acetyl-LL-2,6-diaminopimelate <=> Acetate + LL-2,6-Diaminopimelate  (cytosol)
   Genes: KEEIED_01410

2. LL-2,6-Diaminoheptanedioate 2-epimerase (rxn01974_c0), EC 5.1.1.7
   LL-2,6-Diaminopimelate <=> meso-2,6-Diaminopimelate  (cytosol)
   Genes: KEEIED_01750

3. UDP-N-acetylmuramoyl-L-alanyl-D-glutamate:(L)-meso-2,6-diaminoheptanedioate gamma-ligase (ADP-forming) (rxn02011_c0), EC 6.3.2.13
   ATP + meso-2,6-Diaminopimelate + UDP-N-acetylmuramoyl-L-alanyl-D-glutamate => ADP + Phosphate + H+ + UDP-N-acetylmuramoyl-L-alanyl-D-gamma-glutamyl-meso-2-6-diaminopimelate  (cytosol)
   Genes: KEEIED_06625

4. UDP-N-acetylmuramoyl-L-alanyl-D-glutamyl-meso-2,6-diaminoheptanedioate:D-alanyl-D-alanine ligase(ADP-forming) (rxn03164_c0), EC 6.3.2.10, 6.3.2.15
   ATP + Ala-Ala + UDP-N-acetylmuramoyl-L-alanyl-D-gamma-glutamyl-meso-2-6-diaminopimelate => ADP + Phosphate + H+ + UDP-N-acetylmuramoyl-L-alanyl-D-glutamyl-6-carboxy-L-lysyl-D-alanyl- D-alanine  (cytosol)
   Genes: KEEIED_06620

5. meso-2,6-diaminoheptanedioate:NADP+ oxidoreductase (deaminating) (rxn01991_c0), EC 1.4.1.16
   H2O + NADP + meso-2,6-Diaminopimelate <=> NADPH + NH3 + H+ + L-2-Amino-6-oxopimelate  (cytosol)
   Genes: KEEIED_05130

6. rxn03012 (rxn03012_c0), EC 3.5.99.-
   L-2-Amino-6-oxopimelate => H2O + H+ + tetrahydrodipicolinate  (cytosol)

7. 2,3,4,5-Tetrahydrodipicolinate:NADP+ oxidoreductase (rxn02929_c0), EC 1.3.1.26
   NADP + tetrahydrodipicolinate <=> NADPH + H+ + Dihydrodipicolinate  (cytosol)
   Genes: KEEIED_06065

8. 2,3,4,5-tetrahydrodipicolinate:NADP+ 4-oxidoreductase (rxn39452_c0)
   H2O + NADP + tetrahydrodipicolinate <=> NADPH + H+ + (2S,4S)-4-Hydroxy-2,3,4,5-tetrahydrodipicolinate  (cytosol)
   Genes: KEEIED_06065

9. 2,3,4,5-tetrahydrodipicolinate:NAD+ 4-oxidoreductase (rxn39451_c0), EC 1.17.1.8
   H2O + NAD + tetrahydrodipicolinate <=> NADH + H+ + (2S,4S)-4-Hydroxy-2,3,4,5-tetrahydrodipicolinate  (cytosol)
   Genes: KEEIED_06065

10. meso-2,6-diaminoheptanedioate carboxy-lyase (L-lysine-forming) (rxn00313_c0), EC 4.1.1.20
   H+ + meso-2,6-Diaminopimelate => CO2 + L-Lysine  (cytosol)
   Genes: KEEIED_08305

11. N6-(L-1,3-Dicarboxypropyl)-L-lysine:NAD+ oxidoreductase (L-lysine-forming) (rxn00510_c0), EC 1.5.1.7
   NADH + 2-Oxoglutarate + L-Lysine + H+ => H2O + NAD + Saccharopine  (cytosol)

12. LL-2,6-diaminoheptanedioate:2-oxoglutarate aminotransferase (rxn07441_c0), EC 2.6.1.83
   2-Oxoglutarate + LL-2,6-Diaminopimelate => H2O + L-Glutamate + H+ + tetrahydrodipicolinate  (cytosol)
   Genes: KEEIED_01755

13. N-Succinyl-LL-2,6-diaminoheptanedioate amidohydrolase (rxn01973_c0), EC 3.5.1.18
   H2O + N-Succinyl-L-2,6-diaminopimelate <=> Succinate + LL-2,6-Diaminopimelate  (cytosol)
   Genes: KEEIED_08090

14. L-aspartate-4-semialdehyde hydro-lyase [adding pyruvate and cyclizing; (2S,4S)-4-hydroxy-2,3,4,5-tetrahydrodipicolinate-forming] (rxn40037_c0), EC 4.3.3.7
   Pyruvate + L-Aspartate4-semialdehyde => H2O + H+ + (2S,4S)-4-Hydroxy-2,3,4,5-tetrahydrodipicolinate  (cytosol)
   Genes: KEEIED_10585 and KEEIED_06050

15. L-2-Aminoadipate:2-oxoglutarate aminotransferase (rxn01423_c0), EC 2.6.1.39
   L-2-Aminoadipate + 2-Oxoglutarate => 2-Oxoadipate + L-Glutamate  (cytosol)